Pathway: Propanoate metabolism - Haemophilus influenzae F3047 (nontypeable)
KEGG pathway hil00640
Organism: Haemophilus influenzae F3047 (nontypeable) (Prokaryotes > Bacteria > other Gammaproteobacteria > Haemophilus)
Genes are placed on KEGG's reference pathway by orthology. The organism may not use every step.
Class: Metabolism > Carbohydrate metabolism

Reactions
  Propanoyl phosphate <=> Propanoyl-CoA. Propanoyl-CoA + Orthophosphate <=> Propanoyl phosphate + CoA (R00921, EC 2.3.1.8). Catalysed by phosphate acetyltransferase: HICON_00940.
  2-Oxobutanoate <=> Propanoyl-CoA. 2-Oxobutanoate + CoA <=> Propanoyl-CoA + Formate (R06987, EC 2.3.1.54). Catalysed by formate C-acetyltransferase: HICON_12950.
  Enzyme N6-(dihydrolipoyl)lysine => Enzyme N6-(lipoyl)lysine. Enzyme N6-(dihydrolipoyl)lysine + NAD+ <=> Enzyme N6-(lipoyl)lysine + NADH + H+ (R07618, EC 1.8.1.4). Catalysed by dihydrolipoyl dehydrogenase: HICON_14660.
  Propanoate <=> Propanoyl phosphate. ATP + Propanoate <=> ADP + Propanoyl phosphate (R01353, EC 2.7.2.1). Catalysed by acetate kinase: HICON_00930.
  Acetyl-CoA => Malonyl-CoA. ATP + Acetyl-CoA + HCO3- <=> ADP + Orthophosphate + Malonyl-CoA (R00742, EC 6.4.1.2). Catalysed by acetyl-CoA carboxylase, biotin carboxylase subunit: HICON_04280; acetyl-CoA carboxylase carboxyl transferase subunit alpha: HICON_10080; acetyl-CoA carboxylase carboxyl transferase subunit beta: HICON_14950; acetyl-CoA carboxylase biotin carboxyl carrier protein: HICON_04290.
  Succinate <=> Succinyl-CoA. ATP + Succinate + CoA <=> ADP + Orthophosphate + Succinyl-CoA (R00405, EC 6.2.1.5). Catalysed by succinyl-CoA synthetase alpha subunit: HICON_01000; succinyl-CoA synthetase beta subunit: HICON_01010.
  Glycerone phosphate => Methylglyoxal. Glycerone phosphate <=> Methylglyoxal + Orthophosphate (R01016, EC 4.2.3.3). Catalysed by methylglyoxal synthase: HICON_14690.
